Path2Models BMID000000142556: Glycerophospholipid metabolism
Organism: Sulfolobus islandicus LAL14/1
2 reactions and 3 genes.
The model assigns no subsystems; reactions are grouped by the KEGG pathway of their KEGG reaction, so a group may be only a fragment of its pathway. Arrows are two-way because the pipeline did not curate directions.

1. CDP-diacylglycerol:sn-glycerol-3-phosphate 3-phosphatidyltransferase, EC 2.7.8.5
   H(+) + CMP + 3-(3-sn-phosphatidyl)-sn-glycerol 1-phosphate ⇌ a CDP-diacylglycerol + sn-glycerol 3-phosphate(2-)  (intracellular)
   Genes: pgsA

2. sn-Glycerol-3-phosphate:(acceptor) 2-oxidoreductase, EC 1.1.5.3, 1.1.99.5
   H(+) + sn-glycerol 3-phosphate(2-) + FAD ⇌ H(+) + FADH2 + glycerone phosphate  (intracellular)
   Genes: SIL_RS01515 or SIL_RS12605

Genes: SIL_RS01515, SIL_RS12605, pgsA